Transport, Inner Membrane in an organism or community that the file does not name
Subsystem of VcorneaeATCC50505 (maureencarey/paradigm), a genome-scale metabolic model of an organism or community that the file does not name. It holds 47 reactions and 7 genes.
The model file names no subsystems; reactions are grouped by the subsystem or pathway that their identifiers have in BiGG, VMH, KEGG or MetaCyc, so a group may be only a fragment of its pathway.

- ATP [cytoplasm] + H2O [cytoplasm] + Phosphatidylglycerol (dihexadec-9-enoyl, n-C16:1) [cytoplasm] → ADP [cytoplasm] + H+ [cytoplasm] + Phosphatidylglycerol (dihexadec-9-enoyl, n-C16:1) [periplasm] + Phosphate [cytoplasm]. Phosphatidylglycerol transport via ABC system (n-C16:1, periplasm), encoded by VICG_02019-t26_1-p1 or VICG_02023-t26_1-p1.
- ATP [cytoplasm] + Coprogen [extracellular] + H2O [cytoplasm] → ADP [cytoplasm] + Coprogen [cytoplasm] + H+ [cytoplasm] + Phosphate [cytoplasm]. Coprogen transport via ABC system (periplasm), encoded by VICG_01138-t26_1-p1.
- ATP [cytoplasm] + H2O [cytoplasm] + Phosphatidylglycerophosphate (dihexadecanoyl, n-C16:0) [cytoplasm] → ADP [cytoplasm] + H+ [cytoplasm] + Phosphatidylglycerophosphate (dihexadecanoyl, n-C16:0) [periplasm] + Phosphate [cytoplasm]. Phosphatidylglycerophosphate transport via ABC system (n-C16:0, periplasm), encoded by VICG_02019-t26_1-p1 or VICG_02023-t26_1-p1.
- ATP [cytoplasm] + H2O [cytoplasm] + Phosphatidylglycerophosphate (dioctadec-11-enoyl, n-C18:1) [cytoplasm] → ADP [cytoplasm] + H+ [cytoplasm] + Phosphatidylglycerophosphate (dioctadec-11-enoyl, n-C18:1) [periplasm] + Phosphate [cytoplasm]. Phosphatidylglycerophosphate transport via ABC system (n-C18:1, periplasm), encoded by VICG_02019-t26_1-p1 or VICG_02023-t26_1-p1.
- ATP [cytoplasm] + Ethanesulfonate [extracellular] + H2O [cytoplasm] → ADP [cytoplasm] + Ethanesulfonate [cytoplasm] + H+ [cytoplasm] + Phosphate [cytoplasm]. Ethanesulfonate transport via ABC system (periplasm), encoded by VICG_00386-t26_1-p1.
- ATP [cytoplasm] + H2O [cytoplasm] + Isethionic acid [extracellular] → ADP [cytoplasm] + H+ [cytoplasm] + Isethionic acid [cytoplasm] + Phosphate [cytoplasm]. Isethionate transport via ABC system (periplasm), encoded by VICG_00386-t26_1-p1.
- Aerobactin [extracellular] + ATP [cytoplasm] + H2O [cytoplasm] → ADP [cytoplasm] + Aerobactin [cytoplasm] + H+ [cytoplasm] + Phosphate [cytoplasm]. Aerobactin transport via ABC system (periplasm), encoded by VICG_01138-t26_1-p1.
- ATP [cytoplasm] + H2O [cytoplasm] + Phosphatidylserine (didodecanoyl, n-C12:0) [cytoplasm] → ADP [cytoplasm] + H+ [cytoplasm] + Phosphate [cytoplasm] + Phosphatidylserine (didodecanoyl, n-C12:0) [periplasm]. Phosphatidylserine transport via ABC system (n-C12:0, periplasm), encoded by VICG_02023-t26_1-p1.
- ATP [cytoplasm] + H2O [cytoplasm] + Phosphatidylserine (dihexadecanoyl, n-C16:0) [cytoplasm] → ADP [cytoplasm] + H+ [cytoplasm] + Phosphate [cytoplasm] + Phosphatidylserine (dihexadecanoyl, n-C16:0) [periplasm]. Phosphatidylserine transport via ABC system (n-C16:0, periplasm), encoded by VICG_02023-t26_1-p1.
- ATP [cytoplasm] + H2O [cytoplasm] + Phosphatidylserine (ditetradec-7-enoyl, n-C14:1) [cytoplasm] → ADP [cytoplasm] + H+ [cytoplasm] + Phosphate [cytoplasm] + Phosphatidylserine (ditetradec-7-enoyl, n-C14:1) [periplasm]. Phosphatidylserine transport via ABC system (n-C14:1, periplasm), encoded by VICG_02023-t26_1-p1.
- ATP [cytoplasm] + H2O [cytoplasm] + Phosphatidylserine (dihexadec-9-enoyl, n-C16:1) [cytoplasm] → ADP [cytoplasm] + H+ [cytoplasm] + Phosphate [cytoplasm] + Phosphatidylserine (dihexadec-9-enoyl, n-C16:1) [periplasm]. Phosphatidylserine transport via ABC system (n-C16:1, periplasm), encoded by VICG_02023-t26_1-p1.
- ATP [cytoplasm] + Chromate [extracellular] + H2O [cytoplasm] → ADP [cytoplasm] + Chromate [cytoplasm] + H+ [cytoplasm] + Phosphate [cytoplasm]. Chromate transport via ABC system (periplasm), encoded by VICG_01163-t26_1-p1.
- Iron (Fe3+) [extracellular] + GTP [cytoplasm] + H2O [cytoplasm] → Iron (Fe3+) [cytoplasm] + GDP [cytoplasm] + H+ [cytoplasm] + Phosphate [cytoplasm]. Iron (III) transport via ABC system (GTP) (periplasm), encoded by VICG_00205-t26_1-p1.
- ATP [cytoplasm] + H2O [cytoplasm] + 1,2-didodecanoyl-sn-glycerol 3-phosphate [cytoplasm] → ADP [cytoplasm] + H+ [cytoplasm] + 1,2-didodecanoyl-sn-glycerol 3-phosphate [periplasm] + Phosphate [cytoplasm]. Phosphatidate transport via ABC system (n-C12:0, periplasm), encoded by VICG_02019-t26_1-p1 or VICG_02023-t26_1-p1.
- ATP [cytoplasm] + Butanesulfonate [extracellular] + H2O [cytoplasm] → ADP [cytoplasm] + Butanesulfonate [cytoplasm] + H+ [cytoplasm] + Phosphate [cytoplasm]. Butanesulfonate transport via ABC system (periplasm), encoded by VICG_00386-t26_1-p1.
- ATP [cytoplasm] + H2O [cytoplasm] + 1,2-dioctadecanoyl-sn-glycerol 3-phosphate [cytoplasm] → ADP [cytoplasm] + H+ [cytoplasm] + 1,2-dioctadecanoyl-sn-glycerol 3-phosphate [periplasm] + Phosphate [cytoplasm]. Phosphatidate transport via ABC system (n-C18:0, periplasm), encoded by VICG_02019-t26_1-p1 or VICG_02023-t26_1-p1.
- ATP [cytoplasm] + H2O [cytoplasm] + 1,2-dioctadec-11-enoyl-sn-glycerol 3-phosphate [cytoplasm] → ADP [cytoplasm] + H+ [cytoplasm] + 1,2-dioctadec-11-enoyl-sn-glycerol 3-phosphate [periplasm] + Phosphate [cytoplasm]. Phosphatidate transport via ABC system (n-C18:1, periplasm), encoded by VICG_02019-t26_1-p1 or VICG_02023-t26_1-p1.
- ATP [cytoplasm] + H2O [cytoplasm] + Phosphatidylethanolamine (didodecanoyl, n-C12:0) [cytoplasm] → ADP [cytoplasm] + H+ [cytoplasm] + Phosphatidylethanolamine (didodecanoyl, n-C12:0) [periplasm] + Phosphate [cytoplasm]. Phosphatidylethanolamine transport via ABC system (n-C12:0, periplasm), encoded by VICG_02019-t26_1-p1 or VICG_02023-t26_1-p1.
- ATP [cytoplasm] + H2O [cytoplasm] + Phosphatidylethanolamine (dioctadecanoyl, n-C18:0) [cytoplasm] → ADP [cytoplasm] + H+ [cytoplasm] + Phosphatidylethanolamine (dioctadecanoyl, n-C18:0) [periplasm] + Phosphate [cytoplasm]. Phosphatidylethanolamine transport via ABC system (n-C18:0, periplasm), encoded by VICG_02019-t26_1-p1 or VICG_02023-t26_1-p1.
- ATP [cytoplasm] + H2O [cytoplasm] + Phosphatidylethanolamine (dioctadec-11-enoyl, n-C18:1) [cytoplasm] → ADP [cytoplasm] + H+ [cytoplasm] + Phosphatidylethanolamine (dioctadec-11-enoyl, n-C18:1) [periplasm] + Phosphate [cytoplasm]. Phosphatidylethanolamine transport via ABC system (n-C18:1, periplasm), encoded by VICG_02019-t26_1-p1 or VICG_02023-t26_1-p1.
- ATP [cytoplasm] + H2O [cytoplasm] + Phosphatidylglycerol (ditetradec-7-enoyl, n-C14:1) [cytoplasm] → ADP [cytoplasm] + H+ [cytoplasm] + Phosphatidylglycerol (ditetradec-7-enoyl, n-C14:1) [periplasm] + Phosphate [cytoplasm]. Phosphatidylglycerol transport via ABC system (n-C14:1, periplasm), encoded by VICG_02019-t26_1-p1 or VICG_02023-t26_1-p1.
- ATP [cytoplasm] + H2O [cytoplasm] + Phosphatidylglycerol (dioctadecanoyl, n-C18:0) [cytoplasm] → ADP [cytoplasm] + H+ [cytoplasm] + Phosphatidylglycerol (dioctadecanoyl, n-C18:0) [periplasm] + Phosphate [cytoplasm]. Phosphatidylglycerol transport via ABC system (n-C18:0, periplasm), encoded by VICG_02019-t26_1-p1 or VICG_02023-t26_1-p1.
- ATP [cytoplasm] + H2O [cytoplasm] + Salmochelin-S4 [cytoplasm] → ADP [cytoplasm] + H+ [cytoplasm] + Phosphate [cytoplasm] + Salmochelin-S4 [extracellular]. Salmochelin S4 transport via ABC system periplasm, encoded by VICG_00030-t26_1-p1.
- ATP [cytoplasm] + H2O [cytoplasm] + Phosphatidylglycerophosphate (ditetradecanoyl, n-C14:0) [cytoplasm] → ADP [cytoplasm] + H+ [cytoplasm] + Phosphatidylglycerophosphate (ditetradecanoyl, n-C14:0) [periplasm] + Phosphate [cytoplasm]. Phosphatidylglycerophosphate transport via ABC system (n-C14:0, periplasm), encoded by VICG_02019-t26_1-p1 or VICG_02023-t26_1-p1.
- ATP [cytoplasm] + H2O [cytoplasm] + Phosphatidylserine (ditetradecanoyl, n-C14:0) [cytoplasm] → ADP [cytoplasm] + H+ [cytoplasm] + Phosphate [cytoplasm] + Phosphatidylserine (ditetradecanoyl, n-C14:0) [periplasm]. Phosphatidylserine transport via ABC system (n-C14:0, periplasm), encoded by VICG_02023-t26_1-p1.
- ATP [cytoplasm] + H2O [cytoplasm] + 1,2-dihexadec-9-enoyl-sn-glycerol 3-phosphate [cytoplasm] → ADP [cytoplasm] + H+ [cytoplasm] + 1,2-dihexadec-9-enoyl-sn-glycerol 3-phosphate [periplasm] + Phosphate [cytoplasm]. Phosphatidate transport via ABC system (n-C16:1, periplasm), encoded by VICG_02019-t26_1-p1 or VICG_02023-t26_1-p1.
- ATP [cytoplasm] + H2O [cytoplasm] + Phosphatidylserine (dioctadecanoyl, n-C18:0) [cytoplasm] → ADP [cytoplasm] + H+ [cytoplasm] + Phosphate [cytoplasm] + Phosphatidylserine (dioctadecanoyl, n-C18:0) [periplasm]. Phosphatidylserine transport via ABC system (n-C18:0, periplasm), encoded by VICG_02023-t26_1-p1.
- ATP [cytoplasm] + H2O [cytoplasm] + Sulfite [extracellular] → ADP [cytoplasm] + H+ [cytoplasm] + Phosphate [cytoplasm] + Sulfite [cytoplasm]. Sulfite transport via ABC system (periplasm), encoded by VICG_01163-t26_1-p1.
- ATP [cytoplasm] + H2O [cytoplasm] + Phosphatidylethanolamine (ditetradec-7-enoyl, n-C14:1) [cytoplasm] → ADP [cytoplasm] + H+ [cytoplasm] + Phosphatidylethanolamine (ditetradec-7-enoyl, n-C14:1) [periplasm] + Phosphate [cytoplasm]. Phosphatidylethanolamine transport via ABC system (n-C14:1, periplasm), encoded by VICG_02019-t26_1-p1 or VICG_02023-t26_1-p1.
- ATP [cytoplasm] + H2O [cytoplasm] + 1,2-ditetradec-7-enoyl-sn-glycerol 3-phosphate [cytoplasm] → ADP [cytoplasm] + H+ [cytoplasm] + 1,2-ditetradec-7-enoyl-sn-glycerol 3-phosphate [periplasm] + Phosphate [cytoplasm]. Phosphatidate transport via ABC system (n-C14:1, periplasm), encoded by VICG_02019-t26_1-p1 or VICG_02023-t26_1-p1.
- ATP [cytoplasm] + H2O [cytoplasm] + 1,2-ditetradecanoyl-sn-glycerol 3-phosphate [cytoplasm] → ADP [cytoplasm] + H+ [cytoplasm] + 1,2-ditetradecanoyl-sn-glycerol 3-phosphate [periplasm] + Phosphate [cytoplasm]. Phosphatidate transport via ABC system (n-C14:0, periplasm), encoded by VICG_02019-t26_1-p1 or VICG_02023-t26_1-p1.
- ATP [cytoplasm] + H2O [cytoplasm] + 1,2-dihexadecanoyl-sn-glycerol 3-phosphate [cytoplasm] → ADP [cytoplasm] + H+ [cytoplasm] + 1,2-dihexadecanoyl-sn-glycerol 3-phosphate [periplasm] + Phosphate [cytoplasm]. Phosphatidate transport via ABC system (n-C16:0, periplasm), encoded by VICG_02019-t26_1-p1 or VICG_02023-t26_1-p1.
- ATP [cytoplasm] + Enterochelin [cytoplasm] + H2O [cytoplasm] → ADP [cytoplasm] + Enterochelin [extracellular] + H+ [cytoplasm] + Phosphate [cytoplasm]. Enterochelin transport2 via ABC system periplasm, encoded by VICG_00030-t26_1-p1.
- ATP [cytoplasm] + H2O [cytoplasm] + Phosphatidylethanolamine (ditetradecanoyl, n-C14:0) [cytoplasm] → ADP [cytoplasm] + H+ [cytoplasm] + Phosphatidylethanolamine (ditetradecanoyl, n-C14:0) [periplasm] + Phosphate [cytoplasm]. Phosphatidylethanolamine transport via ABC system (n-C14:0, periplasm), encoded by VICG_02019-t26_1-p1 or VICG_02023-t26_1-p1.
- ATP [cytoplasm] + H2O [cytoplasm] + Phosphatidylethanolamine (dihexadecanoyl, n-C16:0) [cytoplasm] → ADP [cytoplasm] + H+ [cytoplasm] + Phosphatidylethanolamine (dihexadecanoyl, n-C16:0) [periplasm] + Phosphate [cytoplasm]. Phosphatidylethanolamine transport via ABC system (n-C16:0, periplasm), encoded by VICG_02019-t26_1-p1 or VICG_02023-t26_1-p1.
- ATP [cytoplasm] + H2O [cytoplasm] + Phosphatidylglycerol (dihexadecanoyl, n-C16:0) [cytoplasm] → ADP [cytoplasm] + H+ [cytoplasm] + Phosphatidylglycerol (dihexadecanoyl, n-C16:0) [periplasm] + Phosphate [cytoplasm]. Phosphatidylglycerol transport via ABC system (n-C16:0, periplasm), encoded by VICG_02019-t26_1-p1 or VICG_02023-t26_1-p1.
- ATP [cytoplasm] + H2O [cytoplasm] + Phosphatidylethanolamine (dihexadec-9enoyl, n-C16:1) [cytoplasm] → ADP [cytoplasm] + H+ [cytoplasm] + Phosphatidylethanolamine (dihexadec-9enoyl, n-C16:1) [periplasm] + Phosphate [cytoplasm]. Phosphatidylethanolamine transport via ABC system (n-C16:1, periplasm), encoded by VICG_02019-t26_1-p1 or VICG_02023-t26_1-p1.
- ATP [cytoplasm] + H2O [cytoplasm] + Phosphatidylglycerophosphate (didodecanoyl, n-C12:0) [cytoplasm] → ADP [cytoplasm] + H+ [cytoplasm] + Phosphatidylglycerophosphate (didodecanoyl, n-C12:0) [periplasm] + Phosphate [cytoplasm]. Phosphatidylglycerophosphate transport via ABC system (n-C12:0, periplasm), encoded by VICG_02019-t26_1-p1 or VICG_02023-t26_1-p1.
- ATP [cytoplasm] + H2O [cytoplasm] + Phosphatidylglycerol (didodecanoyl, n-C12:0) [cytoplasm] → ADP [cytoplasm] + H+ [cytoplasm] + Phosphatidylglycerol (didodecanoyl, n-C12:0) [periplasm] + Phosphate [cytoplasm]. Phosphatidylglycerol transport via ABC system (n-C12:0, periplasm), encoded by VICG_02019-t26_1-p1 or VICG_02023-t26_1-p1.
- ATP [cytoplasm] + H2O [cytoplasm] + Phosphatidylglycerophosphate (ditetradec-7-enoyl, n-C14:1) [cytoplasm] → ADP [cytoplasm] + H+ [cytoplasm] + Phosphatidylglycerophosphate (ditetradec-7-enoyl, n-C14:1) [periplasm] + Phosphate [cytoplasm]. Phosphatidylglycerophosphate transport via ABC system (n-C14:1, periplasm), encoded by VICG_02019-t26_1-p1 or VICG_02023-t26_1-p1.
- ATP [cytoplasm] + H2O [cytoplasm] + Phosphatidylglycerol (ditetradecanoyl, n-C14:0) [cytoplasm] → ADP [cytoplasm] + H+ [cytoplasm] + Phosphatidylglycerol (ditetradecanoyl, n-C14:0) [periplasm] + Phosphate [cytoplasm]. Phosphatidylglycerol transport via ABC system (n-C14:0, periplasm), encoded by VICG_02019-t26_1-p1 or VICG_02023-t26_1-p1.
- ATP [cytoplasm] + H2O [cytoplasm] + Phosphatidylglycerol (dioctadec-11-enoyl, n-C18:1) [cytoplasm] → ADP [cytoplasm] + H+ [cytoplasm] + Phosphatidylglycerol (dioctadec-11-enoyl, n-C18:1) [periplasm] + Phosphate [cytoplasm]. Phosphatidylglycerol transport via ABC system (n-C18:1, periplasm), encoded by VICG_02019-t26_1-p1 or VICG_02023-t26_1-p1.
- ATP [cytoplasm] + H2O [cytoplasm] + Sulfoacetate [extracellular] → ADP [cytoplasm] + H+ [cytoplasm] + Phosphate [cytoplasm] + Sulfoacetate [cytoplasm]. Sulfoacetate transport via ABC system (periplasm), encoded by VICG_00386-t26_1-p1.
- ATP [cytoplasm] + H2O [cytoplasm] + Phosphatidylglycerophosphate (dihexadec-9-enoyl, n-C16:1) [cytoplasm] → ADP [cytoplasm] + H+ [cytoplasm] + Phosphatidylglycerophosphate (dihexadec-9-enoyl, n-C16:1) [periplasm] + Phosphate [cytoplasm]. Phosphatidylglycerophosphate transport via ABC system (n-C16:1, periplasm), encoded by VICG_02019-t26_1-p1 or VICG_02023-t26_1-p1.
- ATP [cytoplasm] + H2O [cytoplasm] + Phosphatidylglycerophosphate (dioctadecanoyl, n-C18:0) [cytoplasm] → ADP [cytoplasm] + H+ [cytoplasm] + Phosphatidylglycerophosphate (dioctadecanoyl, n-C18:0) [periplasm] + Phosphate [cytoplasm]. Phosphatidylglycerophosphate transport via ABC system (n-C18:0, periplasm), encoded by VICG_02019-t26_1-p1 or VICG_02023-t26_1-p1.
- ATP [cytoplasm] + H2O [cytoplasm] + KDO(2)-lipid IV(A) [cytoplasm] → ADP [cytoplasm] + H+ [cytoplasm] + KDO(2)-lipid IV(A) [extracellular] + Phosphate [cytoplasm]. KDO(2)-lipid IV A transport via ABC system (periplasm), encoded by VICG_02019-t26_1-p1 or VICG_02023-t26_1-p1.
- ATP [cytoplasm] + H2O [cytoplasm] + Phosphatidylserine (dioctadec-11-enoyl, n-C18:1) [cytoplasm] → ADP [cytoplasm] + H+ [cytoplasm] + Phosphate [cytoplasm] + Phosphatidylserine (dioctadec-11-enoyl, n-C18:1) [periplasm]. Phosphatidylserine transport via ABC system (n-C18:1, periplasm), encoded by VICG_02023-t26_1-p1.

Genes: VICG_02019-t26_1-p1, VICG_02023-t26_1-p1, VICG_01138-t26_1-p1, VICG_00386-t26_1-p1, VICG_01163-t26_1-p1, VICG_00205-t26_1-p1, VICG_00030-t26_1-p1